Arginine and proline metabolism in Campylobacter jejuni subsp jejuni 2008 988
Subsystem of AGORA2 Campylobacter jejuni subsp jejuni 2008 988, a genome-scale metabolic model of Campylobacter jejuni subsp jejuni 2008 988, version 2.01. It holds 29 reactions and 34 genes.

- 1-Pyrroline-4-hydroxy-2-carboxylate + H2O + H+ ⇌ 2,5-Dioxopentanoate + Ammonium in the cytosol. 1-Pyrroline-4-hydroxy-2-carboxylate aminohydrolase (decyclizing) (EC 3.5.4.22), encoded by CJE154_RS07320.
- 5-Deoxyadenosine + H2O → 5-deoxyribose + Adenine in the cytosol. 5-deoxyadenosine nuclosidase, no gene assigned.
- N(2)-acetyl-L-ornithine + Carbamoyl phosphate → N-Acetyl-L-citrulline + phosphate in the cytosol. N-acetylornithine carbamoyltransferase (EC 2.1.3.9), encoded by CJE154_RS07435 or WP_002871888.1.
- N(2)-acetyl-L-ornithine + 2-Oxoglutarate ⇌ 2-acetamido-5-oxopentanoate + L-glutamate in the cytosol. acetylornithine transaminase (EC 2.6.1.11), encoded by CJE154_RS03975 or WP_002896335.1.
- ATP + L-glutamate → ADP + L-Glutamate 5-phosphate in the cytosol. glutamate 5-kinase (EC 2.7.2.11), encoded by WP_002851769.1 or CJE154_RS00195.
- L-Glutamate 5-phosphate + H+ + NADPH ⇌ L-Glutamate 5-semialdehyde + NADP+ + phosphate in the cytosol. Glutamate-5-semialdehyde dehydrogenase, reversible (EC 1.2.1.41), encoded by CJE154_RS02675.
- N(2)-acetyl-L-ornithine + L-glutamate ⇌ N-acetyl-L-glutamate(2-) + Ornithine in the cytosol. ornithine transacetylase (EC 2.3.1.35), no gene assigned.
- N-acetyl-L-glutamate(2-) + ATP → N-acetyl-L-gamma-glutamyl phosphate(3-) + ADP in the cytosol. acetylglutamate kinase (EC 2.7.2.8), encoded by (CJE154_RS03980 or WP_002896336.1) or (CJE154_RS03980 or WP_002896336.1).
- 4-Aminobutanoate + L-arginine ⇌ 4-Guanidinobutanoate + Ornithine in the cytosol. L-Arginine:glycine amidinotransferase, encoded by CJE154_RS04270 or WP_002896364.1.
- S-Adenosyl-L-methionine + H+ → S-Adenosylmethioninamine + CO2 in the cytosol. Adenosylmethionine Decarboxylase (EC 4.1.1.50), no gene assigned.
- Allophanate + H2O + 3 H+ → 2 CO2 + 2 Ammonium in the cytosol. allophanate hydrolase (EC 3.5.1.54), encoded by (WP_002872142.1 or WP_002872143.1) or (CJE154_RS00960 and CJE154_RS00965).
- 4-Guanidinobutanamide + H2O → 4-Guanidinobutanoate + Ammonium in the cytosol. amidase (EC 3.5.1.4), encoded by CJE154_RS00595.
- H2O + 2-Phenylacetamide → Ammonium + phenylacetate in the cytosol. amidase (EC 3.5.1.4), encoded by CJE154_RS00595.
- Acetamide + H2O → Acetate + Ammonium in the cytosol. amidase (EC 3.5.1.4), encoded by CJE154_RS00595.
- Acrylamide + H2O → acrylate + Ammonium in the cytosol. amidase (EC 3.5.1.4), encoded by CJE154_RS00595.
- L-arginine + H+ → agmatinium(2+) + CO2 in the cytosol. arginine decarboxylase (EC 4.1.1.19), encoded by CJE154_RS09160 or WP_043019041.1.
- agmatinium(2+) + H2O → N-Carbamoylputrescine + Ammonium in the cytosol. Agmantine deiminase (EC 3.5.3.12), encoded by CJE154_RS00605.
- creatinine + H2O + H+ ⇌ N-Methylhydantoin + Ammonium in the cytosol. Creatinine iminohydrolase, encoded by WP_002853056.1 or CJE154_RS02600 or CJE154_RS08300.
- 2-Oxoglutarate + erythro-4-hydroxy-L-glutamate(1-) → 4-hydroxy-2-oxoglutarate(2-) + L-glutamate in the cytosol. L-Erythro-4-Hydroxyglutamate:2-Oxoglutarate Aminotransferase (EC 2.6.1.1), encoded by CJE154_RS09150 or WP_002897405.1 or WP_002896294.1 or CJE154_RS03645.
- gamma-glutamyl-gamma-butyraldehyde + H2O + NADP+ ⇌ gamma-glutamyl-gamma aminobutyric acid + 2 H+ + NADPH in the cytosol. gamma-glutamyl-gamma aminobutyric acid dehydrogenase (EC 1.2.1.-), encoded by CJE154_RS01425 or WP_002868665.1.
- gamma-glutamyl-gamma-butyraldehyde + H2O + NAD+ ⇌ gamma-glutamyl-gamma aminobutyric acid + 2 H+ + NADH in the cytosol. Gamma-glutamyl-gamma aminobutyric acid dehydrogenase, NAD (EC 1.2.1.-), encoded by WP_002868665.1 or CJE154_RS01425.
- ATP + Reduced glutathione + Spermidine → ADP + Glutathionylspermidine + H+ + phosphate in the cytosol. Glutathionylspermidine synthetase (EC 6.3.1.8), encoded by WP_002858689.1.
- 5-Methylthioadenosine + H2O → 5-Methylthio-D-ribose + Adenine in the cytosol. methylthioadenosine nucleosidase (EC 3.2.2.16), no gene assigned.
- NADP+ + L-proline ⇌ 1-Pyrroline-5-carboxylate + 2 H+ + NADPH in the cytosol. L-ProlineNADP+ 5-oxidoreductase (EC 1.5.1.2), encoded by WP_002868635.1 or CJE154_RS01165.
- NAD+ + L-proline → 1-Pyrroline-5-carboxylate + 2 H+ + NADH in the cytosol. L-ProlineNAD+ 5-Oxidoreductase (EC 1.5.1.2, 1.5.99.8), encoded by CJE154_RS01165 or WP_002868635.1.
- FAD + L-proline → 1-Pyrroline-5-carboxylate + FADH2 + H+ in the cytosol. Proline Dehydrogenase (EC 1.5.-.-, 1.5.99.8), encoded by CJE154_RS04620.
- trans-4-hydroxy-L-proline + FAD ⇌ L-1-Pyrroline-3-hydroxy-5-carboxylate + FADH2 + H+ in the cytosol. Proline dehydrogenase (trans-4-Hydroxy-L-proline) (EC 1.5.99.8), encoded by CJE154_RS04620.
- Putrescine + Spermidine ⇌ trimethylenediaminium + Homospermidine in the cytosol. Spermidine:putrescine 4-aminobutyltransferase, encoded by WP_002895999.1.
- H2O + 2 H+ + Urea → CO2 + 2 Ammonium in the cytosol. urease (EC 3.5.1.5), encoded by CJE154_RS00595.

Genes: CJE154_RS07320, CJE154_RS03980, WP_002896336.1, CJE154_RS07435, WP_002871888.1, CJE154_RS03975, WP_002896335.1, CJE154_RS00605, WP_002872142.1, WP_002872143.1, CJE154_RS00960, CJE154_RS00965, CJE154_RS00595, CJE154_RS04270, WP_002896364.1, CJE154_RS09160, WP_043019041.1, WP_002853056.1, CJE154_RS02600, CJE154_RS08300, CJE154_RS09150, WP_002897405.1, WP_002896294.1, CJE154_RS03645, CJE154_RS02675, CJE154_RS01425, WP_002868665.1, WP_002851769.1, CJE154_RS00195, WP_002858689.1, WP_002868635.1, CJE154_RS01165, CJE154_RS04620, WP_002895999.1